Reactions with no subsystem in an organism or community that the file does not name
Subsystem of yeast (arianccbasile/FBA_OLISSIPO_Winter_School), a genome-scale metabolic model of an organism or community that the file does not name. It holds 14 reactions and 4 genes.

reaction | equation | compartment | EC | gene rule | PMID
Flavodoxin reductase (NADPH) | H+ + Nicotinamide adenine dinucleotide phosphate - reduced + Flavodoxin (oxidized) - obsolete => Nicotinamide adenine dinucleotide phosphate + Flavodoxin (reduced) - obsolete | cytosol | 1.19.1.1, 1.19.1. | sp_P32472_FKBP2_YEAST | -
Hydroxymethylglutaryl CoA synthase (ir) | Acetoacetyl-CoA + Acetyl-CoA + H2O => Coenzyme A + H+ + Hydroxymethylglutaryl CoA C27H39N7O20P3S | cytosol | 2.3.3.10 | - | -
Hydroxymethylglutaryl CoA reductase (ir) | 2 H+ + 2 Nicotinamide adenine dinucleotide phosphate - reduced + Hydroxymethylglutaryl CoA C27H39N7O20P3S => Coenzyme A + 2 Nicotinamide adenine dinucleotide phosphate + R Mevalonate | cytosol | 1.1.1.34 | - | -
KDOCT | CTP + 3-Deoxy-D-manno-2-octulosonate => CMP-3-deoxy-D-manno-octulosonate + Diphosphate | cytosol | 2.7.7.38 | - | -
Phosphoglycerate mutase | 3-Phospho-D-glycerate <=> D-Glycerate 2-phosphate | cytosol | 5.4.2.12 | G_sp_Q12040_YO283_YEAST or sp_Q99288_DET1_YEAST | -
SCYSSL | 2 Reduced glutathione + S-Sulfo-L-cysteine <=> L-Cysteine + Oxidized glutathione + H+ + Sulfite | cytosol | - | - | -
O succinylhomoserine lyase  L cysteine | L-Cysteine + O-Succinyl-L-homoserine => H+ + Succinate + L Cystathionine | cytosol | - | sp_P38716_YHR2_YEAST | -
Cystathionine g lyase | H2O + L Cystathionine => 2-Oxobutanoate + L-Cysteine + Ammonium | cytosol | - | sp_P38716_YHR2_YEAST | -
Biomass reaction | 0.000215957 10-Formyltetrahydrofolate + 0.497466 L-Alanine + 0.000215957 S-Adenosyl-L-methionine + 0.286451 L-Arginine + 0.233442 L-Asparagine + 0.233442 L-Aspartate + 52.4155 ATP + 0.00504062 Calcium + 0.00504062 Chloride + 0.000557809 Coenzyme A + 9.68419e-05 Co2+ + 0.129292 CTP + 0.000686609 Cu2+ + 0.0886878 L-Cysteine + 0.0253397 DATP + 0.0261638 DCTP + 0.0261638 DGTP + 0.0253397 DTTP + 0.000215957 Flavin adenine dinucleotide oxidized + 0.00650293 Fe2+ + 0.00756142 Fe3+ + 0.254849 L-Glutamine + 0.254849 L-Glutamate + 0.59329 Glycine + 0.208303 GTP + 47.0666 H2O + 0.0917461 L-Histidine + 0.281354 L-Isoleucine + 0.189029 Potassium + 0.436303 L-Leucine + 0.332324 L-Lysine + 0.148832 L-Methionine + 0.00840103 Magnesium + 0.000215957 5,10-Methylenetetrahydrofolate + 0.000669178 Mn2+ + 9.68419e-05 Menaquinol 8 + 0.00177318 Nicotinamide adenine dinucleotide + 0.000432883 Nicotinamide adenine dinucleotide phosphate + 0.179414 L-Phenylalanine + 0.214074 L-Proline + 0.000215957 Pyridoxal 5'-phosphate + 0.000215957 Riboflavin + 0.208977 L-Serine + 0.004201 Sulfate + 0.000215957 5,6,7,8-Tetrahydrofolate + 0.000215957 Thiamine diphosphate + 0.245675 L-Threonine + 0.0550478 L-Tryptophan + 0.133541 L-Tyrosine + 0.0968419 Undecaprenyl-diphospho-N-acetylmuramoyl-(N-acetylglucosamine)-L-ala-D-glu-meso-2,6-diaminopimeloyl-D-ala-D-ala + 0.139553 UTP + 0.409798 L-Valine + 0.000330231 Zinc => 52.2462 ADP + 52.2462 H+ + 52.242 Phosphate + 0.749462 Diphosphate | cytosol | - | - | -
Cystathionine b lyase | H2O + L Cystathionine => L-Homocysteine + Ammonium + Pyruvate | cytosol | - | sp_P38716_YHR2_YEAST | -
Cystathionine b synthase | L-Homocysteine + L-Serine => H2O + L Cystathionine | cytosol | - | - | -
Glutamate dehydrogenase (NADP) | L-Glutamate + H2O + Nicotinamide adenine dinucleotide phosphate <=> 2-Oxoglutarate + 2 H+ + Nicotinamide adenine dinucleotide phosphate - reduced + Ammonia | cytosol | - | - | -
Glutamine synthetase | ATP + L-Glutamate + Ammonia <=> ADP + L-Glutamine + Phosphate | cytosol | - | - | -
Glucose 1-dehydrogenase (NADPH) | Nicotinamide adenine dinucleotide phosphate + D-Glucose <=> H+ + Nicotinamide adenine dinucleotide phosphate - reduced + D-Glucono-1,5-lactone | cytosol | - | - | -